A KEGG organism pathway
Organism: Rhodomicrobium lacus (Prokaryotes > Bacteria > Alphaproteobacteria > Rhodomicrobium)
Projected from a reference pathway through KEGG orthologs, so not all of it need apply to this organism.
Only part of this genome's gene assignments is listed here.

## Reaction sequence 1
1. ADP => dADP. dADP + Thioredoxin disulfide + H2O <=> Thioredoxin + ADP (R02017, EC 1.17.4.1). Catalysed by ribonucleoside-diphosphate reductase alpha chain: QMO75_12070, QMO75_14235, QMO75_15075; ribonucleoside-diphosphate reductase beta chain: QMO75_14240.
2. dADP <=> dATP. ATP + dADP <=> ADP + dATP (R01137, EC 2.7.4.6). Catalysed by nucleoside-diphosphate kinase: ndk (QMO75_03840).
3. New starting compound: GDP => dGDP. dGDP + Thioredoxin disulfide + H2O <=> GDP + Thioredoxin (R02019, EC 1.17.4.1). Catalysed by ribonucleoside-diphosphate reductase alpha chain: QMO75_12070, QMO75_14235, QMO75_15075; ribonucleoside-diphosphate reductase beta chain: QMO75_14240.
4. dGDP <=> dGTP. ATP + dGDP <=> ADP + dGTP (R01857, EC 2.7.4.6). Catalysed by nucleoside-diphosphate kinase: ndk.
5. New starting compound: CDP => dCDP. dCDP + Thioredoxin disulfide + H2O <=> Thioredoxin + CDP (R02024, EC 1.17.4.1). Catalysed by ribonucleoside-diphosphate reductase alpha chain: QMO75_12070, QMO75_14235, QMO75_15075; ribonucleoside-diphosphate reductase beta chain: QMO75_14240.
6. dCDP <=> dCTP. ATP + dCDP <=> ADP + dCTP (R02326, EC 2.7.4.6). Catalysed by nucleoside-diphosphate kinase: ndk.
7. New starting compound: UDP <=> dUDP. dUDP + Thioredoxin disulfide + H2O <=> Thioredoxin + UDP (R02018, EC 1.17.4.1). Catalysed by ribonucleoside-diphosphate reductase alpha chain: QMO75_12070, QMO75_14235, QMO75_15075; ribonucleoside-diphosphate reductase beta chain: QMO75_14240.
8. dUDP <=> dUTP. ATP + dUDP <=> ADP + dUTP (R02331, EC 2.7.4.6). Catalysed by nucleoside-diphosphate kinase: ndk.

## Reaction sequence 2
1. UDP <=> dUDP. Reaction R02018 (QMO75_12070, QMO75_14235, QMO75_15075, QMO75_14240), as in step 7 of reaction sequence 1.
2. dUDP <=> dUTP. Reaction R02331 (ndk), as in step 8 of reaction sequence 1.
3. dUTP => dUMP. dUTP + H2O <=> dUMP + Diphosphate (R02100, EC 3.6.1.23). Catalysed by dUTP diphosphatase: dut (QMO75_10510).
4. dUMP => dTMP. dUMP + 5,10-Methylenetetrahydrofolate <=> Dihydrofolate + dTMP (R02101, EC 2.1.1.45). Catalysed by thymidylate synthase: QMO75_03315.
5. dTMP => dTDP. ATP + dTMP <=> ADP + dTDP (R02094, EC 2.7.4.9). Catalysed by dTMP kinase: tmk (QMO75_00155).
6. dTDP <=> dTTP. ATP + dTDP <=> ADP + dTTP (R02093, EC 2.7.4.6). Catalysed by nucleoside-diphosphate kinase: ndk.

## Reaction sequence 3
1. IMP => Xanthosine 5'-phosphate. IMP + NAD+ + H2O <=> Xanthosine 5'-phosphate + NADH + H+ (R01130, EC 1.1.1.205). Catalysed by IMP dehydrogenase: guaB (QMO75_16070).
2. Xanthosine 5'-phosphate => GMP. ATP + Xanthosine 5'-phosphate + Ammonia <=> AMP + Diphosphate + GMP (R01230, EC 6.3.5.2). Catalysed by GMP synthase (glutamine-hydrolysing): guaA (QMO75_16055), QMO75_16715. Alternatively: ATP + Xanthosine 5'-phosphate + L-Glutamine + H2O <=> AMP + Diphosphate + GMP + L-Glutamate (R01231, EC 6.3.5.2). Catalysed by GMP synthase (glutamine-hydrolysing): guaA, QMO75_16715.
3. GMP <=> GDP. ATP + GMP <=> ADP + GDP (R00332, EC 2.7.4.8). Catalysed by guanylate kinase: gmk (QMO75_04280).
4. GDP <=> GTP. ATP + GDP <=> ADP + GTP (R00330, EC 2.7.4.6). Catalysed by nucleoside-diphosphate kinase: ndk.

## Reaction sequence 4
1. UMP <=> UDP. ATP + UMP <=> ADP + UDP (R00158, EC 2.7.4.22). Catalysed by uridylate kinase: pyrH (QMO75_14935).
2. UDP <=> UTP. ATP + UDP <=> ADP + UTP (R00156, EC 2.7.4.6). Catalysed by nucleoside-diphosphate kinase: ndk.
3. UTP => CTP. ATP + UTP + Ammonia <=> ADP + Orthophosphate + CTP (R00571, EC 6.3.4.2). Catalysed by CTP synthase: QMO75_01040. Alternatively: ATP + UTP + L-Glutamine + H2O <=> ADP + Orthophosphate + CTP + L-Glutamate (R00573, EC 6.3.4.2). Catalysed by CTP synthase: QMO75_01040.
4. CTP <=> CDP. ATP + CDP <=> ADP + CTP (R00570, EC 2.7.4.6). Catalysed by nucleoside-diphosphate kinase: ndk.

## Reaction sequence 5
1. IMP => N6-(1,2-Dicarboxyethyl)-AMP. GTP + IMP + L-Aspartate <=> GDP + Orthophosphate + N6-(1,2-Dicarboxyethyl)-AMP (R01135, EC 6.3.4.4). Catalysed by adenylosuccinate synthase: QMO75_06770.
2. N6-(1,2-Dicarboxyethyl)-AMP => AMP. N6-(1,2-Dicarboxyethyl)-AMP <=> Fumarate + AMP (R01083, EC 4.3.2.2). Catalysed by adenylosuccinate lyase: purB (QMO75_03600).
3. AMP <=> ADP. ATP + AMP <=> 2 ADP (R00127, EC 2.7.4.3). Catalysed by adenylate kinase: QMO75_10980.
4. ADP <=> ATP. ATP + NDP <=> ADP + Nucleoside triphosphate (R00331, EC 2.7.4.6). Catalysed by nucleoside-diphosphate kinase: ndk.

## Reaction sequence 6 (genes listed for only part of it)
1. AMP => IMP. Reaction R00181.
2. IMP => Inosine. IMP + H2O <=> Inosine + Orthophosphate (R01126, EC 3.1.3.5). Catalysed by 5'/3'-nucleotidase: surE (QMO75_00825).
3. From the substrate of step 1: AMP => Adenosine. AMP + H2O <=> Adenosine + Orthophosphate (R00183, EC 3.1.3.5). Catalysed by 5'/3'-nucleotidase: surE.
4. Adenosine => Inosine. Adenosine + H2O <=> Inosine + Ammonia (R01560, EC 3.5.4.4). Catalysed by purine-nucleoside/S-methyl-5'-thioadenosine phosphorylase / adenosine deaminase: pgeF (QMO75_16555).
5. Inosine <=> Hypoxanthine. Inosine + Orthophosphate <=> Hypoxanthine + alpha-D-Ribose 1-phosphate (R01863, EC 2.4.2.1). Catalysed by purine-nucleoside/S-methyl-5'-thioadenosine phosphorylase / adenosine deaminase: pgeF.
6. Hypoxanthine => Xanthine. Reaction R01768 or R01769.
7. Xanthine => Urate. Reaction R02103 or R02107.

## Reaction sequence 7 (genes listed for only part of it)
1. GMP => Guanosine. GMP + H2O <=> Guanosine + Orthophosphate (R01227, EC 3.1.3.5). Catalysed by 5'/3'-nucleotidase: surE.
2. Guanosine <=> Guanine. Guanosine + Orthophosphate <=> Guanine + alpha-D-Ribose 1-phosphate (R02147, EC 2.4.2.1). Catalysed by purine-nucleoside/S-methyl-5'-thioadenosine phosphorylase / adenosine deaminase: pgeF.
3. Guanine => Xanthine. Reaction R01676.
4. Xanthine => Urate. Reaction R02103 or R02107.

## Further reactions
- Adenine <=> AMP. AMP + Diphosphate <=> Adenine + 5-Phospho-alpha-D-ribose 1-diphosphate (R00190, EC 2.4.2.7). Catalysed by adenine phosphoribosyltransferase: QMO75_00450.
- dGTP => Deoxyguanosine. dGTP + H2O <=> Deoxyguanosine + Triphosphate (R01856, EC 3.1.5.1). Catalysed by dGTPase: QMO75_08000.
- dGMP => Deoxyguanosine. dGMP + H2O <=> Deoxyguanosine + Orthophosphate (R01968, EC 3.1.3.5, 3.1.3.89). Catalysed by 5'/3'-nucleotidase: surE; 5'-nucleotidase: QMO75_03475.
- dGMP <=> dGDP. ATP + dGMP <=> ADP + dGDP (R02090, EC 2.7.4.8). Catalysed by guanylate kinase: gmk.
- Cytosine => Uracil. Cytosine + H2O <=> Uracil + Ammonia (R00974, EC 3.5.4.1). Catalysed by cytosine/creatinine deaminase: QMO75_04595.
- UMP => Uridine. UMP + H2O <=> Uridine + Orthophosphate (R00963, EC 3.1.3.5). Catalysed by 5'/3'-nucleotidase: surE.
- CMP => Cytidine. CMP + H2O <=> Cytidine + Orthophosphate (R00511, EC 3.1.3.5). Catalysed by 5'/3'-nucleotidase: surE.
- CMP <=> CDP. ATP + CMP <=> ADP + CDP (R00512, EC 2.7.4.25). Catalysed by CMP/dCMP kinase: QMO75_04180.
- dCTP => dCMP. dCTP + H2O <=> dCMP + Diphosphate (R01668, EC 3.6.1.65). Catalysed by (d)CTP diphosphatase: QMO75_02580.
- dUMP => dUDP. ATP + dUMP <=> ADP + dUDP (R02098, EC 2.7.4.9). Catalysed by dTMP kinase: tmk.
- dUMP => Deoxyuridine. dUMP + H2O <=> Deoxyuridine + Orthophosphate (R02102, EC 3.1.3.5, 3.1.3.89). Catalysed by 5'/3'-nucleotidase: surE; 5'-nucleotidase: QMO75_03475.
- dCMP => Deoxycytidine. dCMP + H2O <=> Deoxycytidine + Orthophosphate (R01664, EC 3.1.3.5, 3.1.3.89). Catalysed by 5'/3'-nucleotidase: surE; 5'-nucleotidase: QMO75_03475.
- dCMP <=> dCDP. ATP + dCMP <=> ADP + dCDP (R01665, EC 2.7.4.25). Catalysed by CMP/dCMP kinase: QMO75_04180.
- dCTP => dUTP. dCTP + H2O <=> dUTP + Ammonia (R02325, EC 3.5.4.13). Catalysed by dCTP deaminase: QMO75_11680.
- dTMP => Thymidine. dTMP + H2O <=> Thymidine + Orthophosphate (R01569, EC 3.1.3.5, 3.1.3.89). Catalysed by 5'/3'-nucleotidase: surE; 5'-nucleotidase: QMO75_03475.
- dTTP => dTMP. dTTP + H2O <=> dTMP + Diphosphate (R11323, EC 3.6.1.9). Catalysed by nucleoside triphosphate diphosphatase: mazG (QMO75_03910).
- Adenosine <=> Adenine. Adenosine + Orthophosphate <=> Adenine + alpha-D-Ribose 1-phosphate (R01561, EC 2.4.2.1). Catalysed by purine-nucleoside/S-methyl-5'-thioadenosine phosphorylase / adenosine deaminase: pgeF.
- Xanthosine 5'-phosphate => Xanthosine. Xanthosine 5'-phosphate + H2O <=> Xanthosine + Orthophosphate (R02719, EC 3.1.3.5). Catalysed by 5'/3'-nucleotidase: surE.
- ATP => AMP. ATP + H2O <=> AMP + Diphosphate (R00087, EC 3.6.1.9). Catalysed by nucleoside triphosphate diphosphatase: mazG.
- ATP => dATP. ATP + Formate <=> dATP + CO2 + H2O (R11634, EC 1.1.98.6). Catalysed by ribonucleoside-triphosphate reductase (formate): QMO75_11645.
- GTP => GMP. GTP + H2O <=> GMP + Diphosphate (R00426, EC 3.6.1.9). Catalysed by nucleoside triphosphate diphosphatase: mazG.
- GTP => dGTP. GTP + Formate <=> dGTP + CO2 + H2O (R11633, EC 1.1.98.6). Catalysed by ribonucleoside-triphosphate reductase (formate): QMO75_11645.
- UTP => UMP. UTP + H2O <=> UMP + Diphosphate (R00662, EC 3.6.1.9). Catalysed by nucleoside triphosphate diphosphatase: mazG.
- UTP => dUTP. UTP + Formate <=> dUTP + CO2 + H2O (R11635, EC 1.1.98.6). Catalysed by ribonucleoside-triphosphate reductase (formate): QMO75_11645.
- CTP => CMP. CTP + H2O <=> CMP + Diphosphate (R00515, EC 3.6.1.65, 3.6.1.9). Catalysed by nucleoside triphosphate diphosphatase: mazG; (d)CTP diphosphatase: QMO75_02580.
- CTP => dCTP. CTP + Formate <=> dCTP + CO2 + H2O (R11636, EC 1.1.98.6). Catalysed by ribonucleoside-triphosphate reductase (formate): QMO75_11645.
- XTP => Xanthosine 5'-phosphate. XTP + H2O <=> Xanthosine 5'-phosphate + Diphosphate (R02720, EC 3.6.1.66). Catalysed by XTP/dITP diphosphohydrolase: rdgB (QMO75_07640).
- dIDP <=> dITP. ATP + dIDP <=> ADP + dITP (R03530, EC 2.7.4.6). Catalysed by nucleoside-diphosphate kinase: ndk.
- dITP => 2'-Deoxyinosine 5'-phosphate. dITP + H2O <=> 2'-Deoxyinosine 5'-phosphate + Diphosphate (R03531, EC 3.6.1.66). Catalysed by XTP/dITP diphosphohydrolase: rdgB.
- 2'-Deoxyinosine 5'-phosphate => Deoxyinosine. 2'-Deoxyinosine 5'-phosphate + H2O <=> Deoxyinosine + Orthophosphate (R12958, EC 3.1.3.5, 3.1.3.89). Catalysed by 5'/3'-nucleotidase: surE; 5'-nucleotidase: QMO75_03475.
- IDP <=> ITP. ATP + IDP <=> ADP + ITP (R00722, EC 2.7.4.6). Catalysed by nucleoside-diphosphate kinase: ndk.
- dAMP <=> dADP. ATP + dAMP <=> ADP + dADP (R01547, EC 2.7.4.3). Catalysed by adenylate kinase: QMO75_10980.
- dAMP => Deoxyadenosine. dAMP + H2O <=> Deoxyadenosine + Orthophosphate (R02088, EC 3.1.3.5, 3.1.3.89). Catalysed by 5'/3'-nucleotidase: surE; 5'-nucleotidase: QMO75_03475.

Name of this pathway: Nucleotide metabolism - Rhodomicrobium lacus
KEGG pathway rlac01232
Class: Pathway map

## Modules complete in this genome
- Adenine ribonucleotide biosynthesis, IMP => ADP,ATP (M00049)
- Guanine ribonucleotide biosynthesis, IMP => GDP,GTP (M00050)
- Pyrimidine ribonucleotide biosynthesis, UMP => UDP/UTP,CDP/CTP (M00052)
- Deoxyribonucleotide biosynthesis, ADP/GDP/CDP/UDP => dATP/dGTP/dCTP/dUTP (M00053)
- Pyrimidine deoxyribonucleotide biosynthesis, UDP => dTTP (M00938)
